AGORA2 Bacteroides fragilis CL03T00C08: Flavonoid, isoflavonoid, and polyphenol metabolism
Organism: Bacteroides fragilis CL03T00C08
12 reactions and 11 genes.

- S-Adenosyl-L-methionine + zymosterol <-> S-Adenosyl-L-homocysteine + Fecosterol + H+ in the cytosol. S-Adenosyl-L-methionine:zymosterol C-methyltransferase, encoded by WP_005790640.1 or HMPREF1066_RS03915.
- S-Adenosyl-L-methionine + Cycloartenol <-> 24-Methylenecycloartanol + S-Adenosyl-L-homocysteine + H+ in the cytosol. S-Adenosyl-L-methionine: Cycloartenol Methyltransferase, encoded by HMPREF1066_RS03915 or WP_005790640.1.
- 16-Methoxy-2,3-dihydro-3-hydroxytabersonine + S-Adenosyl-L-methionine <-> S-Adenosyl-L-homocysteine + Deacetoxyvindoline + H+ in the cytosol. S-adenosyl-L-methionine:16-methoxy-2,3-dihydro-3-hydroxytabersonine N-methyltransferase, encoded by WP_005787461.1 or HMPREF1066_RS11045.
- 4-Methylumbelliferyl acetate + H2O <-> Acetate + H+ + Hymecromone in the cytosol. 4-Methylumbelliferyl-acetate acylhydrolase, encoded by HMPREF1066_RS14325.
- NAD+ + (R)-Mandelate <-> Benzoylformate + H+ + NADH in the cytosol. (R)-mandelate:NAD+ 2-oxidoreductase, encoded by WP_005784257.1 or HMPREF1066_RS19060.
- H2O + NAD+ + (R)-(+)-Citronellal <-> Citronellate + 2 H+ + NADH in the cytosol. (R)-(+)-Citronellal:NAD+ Oxidoreductase, encoded by HMPREF1066_RS19060 or WP_005784257.1.
- H2O + NAD+ + (S)-3,7-Dimethyloct-6-enal <-> Citronellate + 2 H+ + NADH in the cytosol. (S)-(-)-Citronellal:NAD+ Oxidoreductase, encoded by WP_005784257.1 or HMPREF1066_RS19060.
- NADP+ + Thiomorpholine 3-carboxylate <-> 3,4-Dehydrothiomorpholine-3-carboxylate + H+ + NADPH in the cytosol. thiomorpholine-3-carboxylate:NADP+ 5,6-oxidoreductase, encoded by WP_005789736.1.
- NAD+ + Thiomorpholine 3-carboxylate <-> 3,4-Dehydrothiomorpholine-3-carboxylate + H+ + NADH in the cytosol. thiomorpholine-3-carboxylate:NAD+ 5,6-oxidoreductase, encoded by WP_005789736.1.
- Gibberellin 3 + UDPglucose <-> Gibberellin 2-O-beta-D-glucoside + H+ + UDP in the cytosol. UDPglucose:gibberellin 2-O-beta-D-glucosyltransferase, encoded by HMPREF1066_RS06190.
- Violaxanthin <-> Neoxanthin in the cytosol. violaxanthin-neoxanthin isomerase (epoxide-opening), encoded by HMPREF1066_RS06820 or HMPREF1066_RS21765.
- 9-cis-Neoxanthin <-> 9-cis-Violaxanthin in the cytosol. violaxanthin-neoxanthin isomerase (epoxide-opening), encoded by HMPREF1066_RS21765 or HMPREF1066_RS06820.

Genes: WP_005790640.1, HMPREF1066_RS03915, HMPREF1066_RS14325, WP_005787461.1, HMPREF1066_RS11045, WP_005784257.1, HMPREF1066_RS19060, WP_005789736.1, HMPREF1066_RS06190, HMPREF1066_RS06820, HMPREF1066_RS21765